One subsystem of output_pathwaytools_IAI1 (PaulineGHG/aucomana), a genome-scale metabolic model of an organism or community that the file does not name: 3 reactions and 5 genes.

reaction | equation | compartment | EC | gene rule | PMID
aspartate-semialdehyde dehydrogenase, NAD(P)-binding | NADP+ + L-aspartate 4-semialdehyde + phosphate <=> L-aspartyl-4-phosphate + NADPH + H+ | cytosol | - | ECIAI1_3579 | -
fused aspartokinase I; homoserine dehydrogenase I | L-aspartate + ATP => L-aspartyl-4-phosphate + ADP | cytosol | - | (ECIAI1_4149) or (ECIAI1_0002) or (ECIAI1_4249) | -
dihydrodipicolinate synthase | pyruvate + L-aspartate 4-semialdehyde => (2S,4S)-4-hydroxy-2,3,4,5-tetrahydrodipicolinate + H2O + H+ | cytosol | - | ECIAI1_2529 | -

Genes: ECIAI1_3579, ECIAI1_4149, ECIAI1_0002, ECIAI1_4249, ECIAI1_2529

Subsystem: dipicolinate biosynthesis